# DNA replication - Chlamydia muridarum Nigg3
KEGG pathway cmx03030
Organism: Chlamydia muridarum Nigg3 (Prokaryotes > Bacteria > Chlamydiota > Chlamydia)
Derived from the reference map by orthology, which does not show that the pathway is active here.
Class: Genetic Information Processing > Replication and repair

A complex network of interacting proteins and enzymes is required for DNA replication. Generally, DNA replication follows a multistep enzymatic pathway. At the DNA replication fork, a DNA helicase (DnaB or MCM complex) precedes the DNA synthetic machinery and unwinds the duplex parental DNA in cooperation with the SSB or RPA. On the leading strand, replication occurs continuously in a 5 to 3 direction, whereas on the lagging strand, DNA replication occurs discontinuously by synthesis and joining of short Okazaki fragments. In prokaryotes, the leading strand replication apparatus consists of a DNA polymerase (pol III core), a sliding clamp (beta), and a clamp loader (gamma delta complex). The DNA primase (DnaG) is needed to form RNA primers. Normally, during replication of the lagging-strand DNA template, an RNA primer is removed either by an RNase H or by the 5 to 3 exonuclease activity of DNA pol I, and the DNA ligase joins the Okazaki fragments. In eukaryotes, three DNA polymerases (alpha, delta, and epsilon) have been identified. DNA primase forms a permanent complex with DNA polymerase alpha. PCNA and RFC function as a clamp and a clamp loader. FEN 1 and RNase H1 remove the RNA from the Okazaki fragments and DNA ligase I joins the DNA.

## Genes
  DNC_02700: DNA polymerase III subunit epsilon [K02342; EC 2.7.7.7]
  DNC_04185: DNA polymerase III subunit epsilon [K02342; EC 2.7.7.7]
  DNC_04235: DNA polymerase III subunit alpha [K02337; EC 2.7.7.7]
  DNC_02300: DNA polymerase III subunit delta' [K02343; EC 2.7.7.7]
  DNC_03100: DNA polymerase III subunits gamma and tau [K02343; EC 2.7.7.7]
  DNC_01590: DNA polymerase III subunit delta [K02340; EC 2.7.7.7]
  DNC_01750: DNA polymerase III subunit beta [K02338; EC 2.7.7.7]
  DNC_03985: DNA helicase [K02314; EC 5.6.2.3]
  DNC_00900: DNA primase [K02316; EC 2.7.7.101]
  DNC_01575: single-stranded DNA-binding protein [K03111]
  DNC_01500: ribonuclease HII [K03470; EC 3.1.26.4]
  DNC_01395: ribonuclease HIII [K03471; EC 3.1.26.4]
  DNC_02110: NAD-dependent DNA ligase LigA [K01972; EC 6.5.1.2]
